A KEGG organism pathway
Organism: Thiovibrio sp. Mzg5
The steps and any description are KEGG's general ones. This genome's genes are matched to them by orthology.
Only part of this genome's gene assignments is listed here.

[Reactions]
* dTMP => dTDP. ATP + dTMP <=> ADP + dTDP (R02094, EC 2.7.4.9). Catalysed by dTMP kinase: tmk (MDB5_06960).
* Xanthosine 5'-phosphate => GMP. ATP + Xanthosine 5'-phosphate + Ammonia <=> AMP + Diphosphate + GMP (R01230, EC 6.3.5.2). Catalysed by GMP synthase (glutamine-hydrolysing): guaA (MDB5_21290).
* Xanthosine 5'-phosphate => GMP. ATP + Xanthosine 5'-phosphate + L-Glutamine + H2O <=> AMP + Diphosphate + GMP + L-Glutamate (R01231, EC 6.3.5.2). Catalysed by GMP synthase (glutamine-hydrolysing): guaA.
* Hypoxanthine => IMP. IMP + Diphosphate <=> Hypoxanthine + 5-Phospho-alpha-D-ribose 1-diphosphate (R01132, EC 2.4.2.8). Catalysed by hypoxanthine phosphoribosyltransferase: MDB5_25140.
* Guanine => GMP. GMP + Diphosphate <=> Guanine + 5-Phospho-alpha-D-ribose 1-diphosphate (R01229, EC 2.4.2.8). Catalysed by hypoxanthine phosphoribosyltransferase: MDB5_25140.
* dUMP => dUDP. ATP + dUMP <=> ADP + dUDP (R02098, EC 2.7.4.9). Catalysed by dTMP kinase: tmk.
* dTTP => dTMP. dTTP + H2O <=> dTMP + Diphosphate (R11323, EC 3.6.1.-). Catalysed by nucleoside triphosphate pyrophosphatase: MDB5_02490.
* Xanthine => Xanthosine 5'-phosphate. Xanthosine 5'-phosphate + Diphosphate <=> Xanthine + 5-Phospho-alpha-D-ribose 1-diphosphate (R02142, EC 2.4.2.8). Catalysed by hypoxanthine phosphoribosyltransferase: MDB5_25140.
* UTP => UMP. UTP + H2O <=> UMP + Diphosphate (R00662, EC 3.6.1.-). Catalysed by nucleoside triphosphate pyrophosphatase: MDB5_02490.
* CTP => CMP. CTP + H2O <=> CMP + Diphosphate (R00515, EC 3.6.1.-). Catalysed by nucleoside triphosphate pyrophosphatase: MDB5_02490.

This pathway is Nucleotide metabolism - Thiovibrio sp. Mzg5.
KEGG pathway thiv01232
Class: Pathway map
